One subsystem of 1386968.3 (emmamglass/PATHGENN), a genome-scale metabolic model of Francisella tularensis subsp. novicida PA10-7858: 3 reactions and 1 gene.
The model file names no subsystems; reactions are grouped by the subsystem or pathway that their identifiers have in BiGG, VMH, KEGG or MetaCyc, so a group may be only a fragment of its pathway.
The model names genes by KEGG entries, such as ftd:AS84_1066. These are probably homologs, not this organism's own genes.

- (+)-7-Isojasmonic acid CoA + Acetyl-CoA ⇌ 3-Oxo-OPC4-CoA + CoA in the cytosol. rxn07689 (EC 2.3.1.16), encoded by ftd:AS84_1066.
- OPC6-CoA + Acetyl-CoA ⇌ 3-Oxo-OPC8-CoA + CoA in the cytosol. rxn07681 (EC 2.3.1.16), encoded by ftd:AS84_1066.
- OPC4-CoA + Acetyl-CoA ⇌ 3-Oxo-OPC6-CoA + CoA in the cytosol. rxn07685 (EC 2.3.1.16), encoded by ftd:AS84_1066.

Subsystem: alpha-Linolenic acid metabolism